Citric acid cycle in Alistipes onderdonkii WAL 8169 = DSM 19147
Subsystem of Alistipes onderdonkii DSM 19147 (Venkateshwaran-32/microbiome_butyrate_production_research-), a genome-scale metabolic model of Alistipes onderdonkii WAL 8169 = DSM 19147. It holds 13 reactions and 17 genes.

1. Oxaloacetate synthase, reversible (OAASr), EC 2.3.3.1, 2.3.3.3, 4.1.3.7
   Citrate + CoA + H+ <-> Acetyl-CoA + H2O + Oxaloacetate  (cytoplasm)
   Genes: g.29550.CDS.1685

2. Malate Dehydrogenase (MDH), EC 1.1.1.299, 1.1.1.37
   (S)-malate(2-) + NAD+ <-> H+ + NADH + Oxaloacetate  (cytoplasm)
   Genes: 1120974.3.peg.1566 or 1120974.3.peg.2900

3. ITP oxaloacetate carboxy lyase adding ITP phosphoenolpyruvate forming, irreversible (OAACLi)
   ITP(3-) + Oxaloacetate -> CO2 + IDP(3-) + Phosphoenolpyruvate  (cytoplasm)
   Genes: g.29550.CDS.2037

4. phosphoenolpyruvate carboxykinase (PPCKr), EC 4.1.1.49
   ATP + Oxaloacetate <-> ADP + CO2 + Phosphoenolpyruvate  (cytoplasm)
   Genes: 1120974.3.peg.1667

5. 2-oxoglutarate synthase (rev) (OOR2r), EC 1.2.7.3
   CO2 + Reduced ferredoxin + Succinyl-CoA <-> 2-Oxoglutarate + CoA + Oxidized ferredoxin + H+  (cytoplasm)
   Genes: 1120974.3.peg.1768 or 1120974.3.peg.1769 or 1120974.3.peg.1770 or 1120974.3.peg.1771 or 1120974.3.peg.888 or 1120974.3.peg.889

6. succinate dehyrdogenase (SUCD4), EC 1.3.99.1
   FADH2 + Ubiquinone-8 <-> FAD + Ubiquinol-8  (cytoplasm)
   Genes: g.29550.CDS.1451 and g.29550.CDS.1327

7. fumarate reductase (FRD2), EC 1.3.99.1
   Fumarate + Menaquinol 8 -> Menaquinone 8 + Succinate  (cytoplasm)
   Genes: 1120974.3.peg.1006 and 1120974.3.peg.1007 and 1120974.3.peg.1008

8. succinate dehydrogenase (irreversible) (menaquinone8) (SUCDimq)
   Menaquinone 8 + Succinate -> Fumarate + Menaquinol 8  (cytoplasm)
   Genes: 1120974.3.peg.1006 and 1120974.3.peg.1007 and 1120974.3.peg.1008

9. fumarate reductase (FRD3), EC 1.3.99.1
   2-Demethylmenaquinol 8 + Fumarate -> 2-Demethylmenaquinone 8 + Succinate  (cytoplasm)
   Genes: 1120974.3.peg.1006 and 1120974.3.peg.1007 and 1120974.3.peg.1008

10. succinate dehydrogenase (SUCD1), EC 1.3.5.2
   FAD + Succinate <-> FADH2 + Fumarate  (cytoplasm)
   Genes: g.29550.CDS.1327 and g.29550.CDS.1451 and unknown gene

11. fumarate reductase (FRD7), EC 1.3.99.1
   Fumarate + Ubiquinol-8 -> Ubiquinone-8 + Succinate  (cytoplasm)

12. succinate dehydrogenase (irreversible) (SUCDi), EC 1.3.5.2
   Ubiquinone-8 + Succinate -> Fumarate + Ubiquinol-8  (cytoplasm)
   Genes: 1120974.3.peg.1006 and 1120974.3.peg.1007 and 1120974.3.peg.1008

13. Fumarase (FUM), EC 4.2.1.2
   Fumarate + H2O <-> (S)-malate(2-)  (cytoplasm)
   Genes: 1120974.3.peg.1570

Genes: 1120974.3.peg.1006, 1120974.3.peg.1007, 1120974.3.peg.1008, 1120974.3.peg.1570, 1120974.3.peg.1566, 1120974.3.peg.2900, g.29550.CDS.2037, g.29550.CDS.1685, 1120974.3.peg.1768, 1120974.3.peg.1769, 1120974.3.peg.1770, 1120974.3.peg.1771, 1120974.3.peg.888, 1120974.3.peg.889, 1120974.3.peg.1667, g.29550.CDS.1327, g.29550.CDS.1451